A KEGG organism pathway
Organism: Mycobacterium tuberculosis CTRI-2 (Prokaryotes > Bacteria > Actinomycetota > Mycobacterium)
Projected from a reference pathway through KEGG orthologs, so not all of it need apply to this organism.

Reaction sequence 1
1. D-Glucose 1-phosphate => dTDP-glucose. dTTP + D-Glucose 1-phosphate <=> Diphosphate + dTDP-glucose (R02328, EC 2.7.7.24). Catalysed by glucose-1-phosphate thymidylyltransferase: rmlA (MTCTRI2_0341).
2. dTDP-glucose => dTDP-4-oxo-6-deoxy-D-glucose. dTDP-glucose <=> dTDP-4-oxo-6-deoxy-D-glucose + H2O (R06513, EC 4.2.1.46). Catalysed by dTDP-glucose 4,6-dehydratase: MTCTRI2_3863, rmlB (MTCTRI2_3532).
3. dTDP-4-oxo-6-deoxy-D-glucose <=> dTDP-4-dehydro-beta-L-rhamnose (R06514, EC 5.1.3.13). Catalysed by dTDP-4-dehydrorhamnose 3,5-epimerase: rmlC (MTCTRI2_3533).
4. dTDP-4-dehydro-beta-L-rhamnose => dTDP-L-rhamnose. dTDP-L-rhamnose + NADP+ <=> dTDP-4-dehydro-beta-L-rhamnose + NADPH + H+ (R02777, EC 1.1.1.133). Catalysed by dTDP-4-dehydrorhamnose reductase: rmlD (MTCTRI2_3333).

Further reactions
- D-Glucose 1-phosphate <=> D-Glucose 6-phosphate (R08639, EC 5.4.2.2). Catalysed by phosphoglucomutase: pgmA (MTCTRI2_3132).
- D-Glucose 6-phosphate <=> 1D-myo-Inositol 3-phosphate (R07324, EC 5.5.1.4). Catalysed by myo-inositol-1-phosphate synthase: ino1 (MTCTRI2_0048).
- 1D-myo-Inositol 3-phosphate => myo-Inositol. 1D-myo-Inositol 3-phosphate + H2O <=> myo-Inositol + Orthophosphate (R01187, EC 3.1.3.25). Catalysed by myo-inositol-1(or 4)-monophosphatase: impA (MTCTRI2_1631), suhB (MTCTRI2_2753).
- D-Glucose => D-Glucose 6-phosphate. ATP + D-Glucose <=> ADP + D-Glucose 6-phosphate (R00299, EC 2.7.1.2). Catalysed by glucokinase: MTCTRI2_0666.

This pathway is Streptomycin biosynthesis - Mycobacterium tuberculosis CTRI-2.
KEGG pathway mto00521
Class: Metabolism > Biosynthesis of other secondary metabolites

Streptomycin is an aminocyclitol-aminoglycoside antibiotic produced by Streptomyces griseus. Streptomycin consists of aminocyclitol (streptidine), 6-deoxyhexose (streptose), and N-methyl-L-glucosamine moieties, which are formed by independent biosynthetic pathways. All of the moieties are derived from D-glucose. The streptidine moiety is synthesized via myo-inositol, which is then oxidized at C-1 and transaminated to give scyllo-inosamine. After phosphorylation, the compound is transamidinated by arginine. The same procedure is repeated at the C-3 position. The streptose moiety is made from D-glucose via a dTDP-glucose pathway. The exact biosynthetic route for the N-methyl-L-glucosamine moiety is unknown, though the biosynthetic gene cluster have been proposed.

Modules complete in this genome
- dTDP-L-Rha biosynthesis, Glc-1P => dTDP-L-Rha (M00793)
